# Biosynthesis of amino acids - Bacillus cytotoxicus
KEGG pathway bcy01230
Organism: Bacillus cytotoxicus (Prokaryotes > Bacteria > Bacilli > Bacillus)
Genes are placed on KEGG's reference pathway by orthology. The organism may not use every step.
Class: Pathway map

[Valine/isoleucine biosynthesis, pyruvate => valine / 2-oxobutanoate => isoleucine (module M00019, complete in this genome)]
1. Pyruvate => (S)-2-Acetolactate. (S)-2-Acetolactate + CO2 <=> 2 Pyruvate (R00226, EC 2.2.1.6). Catalysed by acetolactate synthase I/II/III large subunit: Bcer98_1120; acetolactate synthase I/III small subunit: Bcer98_1121.
2. (S)-2-Acetolactate <=> 3-Hydroxy-3-methyl-2-oxobutanoic acid (R05071, EC 1.1.1.86). Catalysed by ketol-acid reductoisomerase: Bcer98_1122.
3. 3-Hydroxy-3-methyl-2-oxobutanoic acid => (R)-2,3-Dihydroxy-3-methylbutanoate. (R)-2,3-Dihydroxy-3-methylbutanoate + NADP+ <=> 3-Hydroxy-3-methyl-2-oxobutanoic acid + NADPH + H+ (R04440, EC 1.1.1.86). Catalysed by ketol-acid reductoisomerase: Bcer98_1122.
  Alternative to steps 2-3: (S)-2-Acetolactate => (R)-2,3-Dihydroxy-3-methylbutanoate. (R)-2,3-Dihydroxy-3-methylbutanoate + NADP+ <=> (S)-2-Acetolactate + NADPH + H+ (R04439, EC 1.1.1.86). Catalysed by ketol-acid reductoisomerase: Bcer98_1122.
4. (R)-2,3-Dihydroxy-3-methylbutanoate => 3-Methyl-2-oxobutanoic acid. (R)-2,3-Dihydroxy-3-methylbutanoate <=> 3-Methyl-2-oxobutanoic acid + H2O (R04441, EC 4.2.1.9). Catalysed by dihydroxy-acid dehydratase: Bcer98_1446.
5. 3-Methyl-2-oxobutanoic acid <=> L-Valine. L-Valine + 2-Oxoglutarate <=> 3-Methyl-2-oxobutanoic acid + L-Glutamate (R01214, EC 2.6.1.42). Catalysed by branched-chain amino acid aminotransferase: Bcer98_1444.
6. New starting compound: 2-Oxobutanoate => (S)-2-Aceto-2-hydroxybutanoate. Pyruvate + 2-Oxobutanoate <=> (S)-2-Aceto-2-hydroxybutanoate + CO2 (R08648, EC 2.2.1.6). Catalysed by acetolactate synthase I/II/III large subunit: Bcer98_1120; acetolactate synthase I/III small subunit: Bcer98_1121.
7. (S)-2-Aceto-2-hydroxybutanoate <=> (R)-3-Hydroxy-3-methyl-2-oxopentanoate (R05069, EC 1.1.1.86). Catalysed by ketol-acid reductoisomerase: Bcer98_1122.
8. (R)-3-Hydroxy-3-methyl-2-oxopentanoate => (R)-2,3-Dihydroxy-3-methylpentanoate. (R)-2,3-Dihydroxy-3-methylpentanoate + NADP+ <=> (R)-3-Hydroxy-3-methyl-2-oxopentanoate + NADPH + H+ (R05068, EC 1.1.1.86). Catalysed by ketol-acid reductoisomerase: Bcer98_1122.
9. (R)-2,3-Dihydroxy-3-methylpentanoate => (S)-3-Methyl-2-oxopentanoic acid. (R)-2,3-Dihydroxy-3-methylpentanoate <=> (S)-3-Methyl-2-oxopentanoic acid + H2O (R05070, EC 4.2.1.9). Catalysed by dihydroxy-acid dehydratase: Bcer98_1446.
10. (S)-3-Methyl-2-oxopentanoic acid <=> L-Isoleucine. L-Isoleucine + 2-Oxoglutarate <=> (S)-3-Methyl-2-oxopentanoic acid + L-Glutamate (R02199, EC 2.6.1.42). Catalysed by branched-chain amino acid aminotransferase: Bcer98_1444.

[Lysine biosynthesis, acetyl-DAP pathway, aspartate => lysine (module M00525, complete in this genome)]
1. L-Aspartate => 4-Phospho-L-aspartate. ATP + L-Aspartate <=> ADP + 4-Phospho-L-aspartate (R00480, EC 2.7.2.4). Catalysed by aspartate kinase: Bcer98_1430, Bcer98_2452.
2. 4-Phospho-L-aspartate => L-Aspartate 4-semialdehyde. L-Aspartate 4-semialdehyde + Orthophosphate + NADP+ <=> 4-Phospho-L-aspartate + NADPH + H+ (R02291, EC 1.2.1.11). Catalysed by aspartate-semialdehyde dehydrogenase: Bcer98_2453.
3. L-Aspartate 4-semialdehyde => (2S,4S)-4-Hydroxy-2,3,4,5-tetrahydrodipicolinate. L-Aspartate 4-semialdehyde + Pyruvate <=> (2S,4S)-4-Hydroxy-2,3,4,5-tetrahydrodipicolinate + H2O (R10147, EC 4.3.3.7). Catalysed by 4-hydroxy-tetrahydrodipicolinate synthase: Bcer98_0964, Bcer98_2451.
4. (2S,4S)-4-Hydroxy-2,3,4,5-tetrahydrodipicolinate => 2,3,4,5-Tetrahydrodipicolinate. 2,3,4,5-Tetrahydrodipicolinate + NAD+ + H2O <=> (2S,4S)-4-Hydroxy-2,3,4,5-tetrahydrodipicolinate + NADH + H+ (R04198, EC 1.17.1.8). Catalysed by 4-hydroxy-tetrahydrodipicolinate reductase: Bcer98_1256. Alternatively: 2,3,4,5-Tetrahydrodipicolinate + NADP+ + H2O <=> (2S,4S)-4-Hydroxy-2,3,4,5-tetrahydrodipicolinate + NADPH + H+ (R04199, EC 1.17.1.8). Catalysed by 4-hydroxy-tetrahydrodipicolinate reductase: Bcer98_1256.
5. 2,3,4,5-Tetrahydrodipicolinate => N-Acetyl-L-2-amino-6-oxopimelate. 2,3,4,5-Tetrahydrodipicolinate + Acetyl-CoA + H2O <=> N-Acetyl-L-2-amino-6-oxopimelate + CoA (R04364, EC 2.3.1.89). Catalysed by tetrahydrodipicolinate N-acetyltransferase: Bcer98_2683.
6. N-Acetyl-L-2-amino-6-oxopimelate => N6-Acetyl-LL-2,6-diaminoheptanedioate. N6-Acetyl-LL-2,6-diaminoheptanedioate + 2-Oxoglutarate <=> N-Acetyl-L-2-amino-6-oxopimelate + L-Glutamate (R04467, EC 2.6.1.-). Catalysed by aminotransferase: Bcer98_2710.
7. N6-Acetyl-LL-2,6-diaminoheptanedioate => LL-2,6-Diaminoheptanedioate. N6-Acetyl-LL-2,6-diaminoheptanedioate + H2O <=> Acetate + LL-2,6-Diaminoheptanedioate (R02733, EC 3.5.1.47). Catalysed by N-acetyldiaminopimelate deacetylase: Bcer98_2682.
8. LL-2,6-Diaminoheptanedioate <=> meso-2,6-Diaminoheptanedioate (R02735, EC 5.1.1.7). Catalysed by diaminopimelate epimerase: Bcer98_3545.
9. meso-2,6-Diaminoheptanedioate => L-Lysine. meso-2,6-Diaminoheptanedioate <=> L-Lysine + CO2 (R00451, EC 4.1.1.20). Catalysed by diaminopimelate decarboxylase: Bcer98_0160, Bcer98_1141.

[Methionine biosynthesis, aspartate => homoserine => methionine (module M00017, complete in this genome)]
1. L-Aspartate => 4-Phospho-L-aspartate. Reaction R00480 (Bcer98_1430, Bcer98_2452), as in step 1 of module M00525.
2. 4-Phospho-L-aspartate => L-Aspartate 4-semialdehyde. Reaction R02291 (Bcer98_2453), as in step 2 of module M00525.
3. L-Aspartate 4-semialdehyde => L-Homoserine. L-Homoserine + NAD+ <=> L-Aspartate 4-semialdehyde + NADH + H+ (R01773, EC 1.1.1.3). Catalysed by homoserine dehydrogenase: Bcer98_1496, Bcer98_3923. Alternatively: L-Homoserine + NADP+ <=> L-Aspartate 4-semialdehyde + NADPH + H+ (R01775, EC 1.1.1.3). Catalysed by homoserine dehydrogenase: Bcer98_1496, Bcer98_3923.
4. L-Homoserine => O-Succinyl-L-homoserine. Succinyl-CoA + L-Homoserine <=> CoA + O-Succinyl-L-homoserine (R01777, EC 2.3.1.46). Catalysed by homoserine O-acetyltransferase/O-succinyltransferase: Bcer98_3407; homoserine O-succinyltransferase/O-acetyltransferase: Bcer98_3924.
5. O-Succinyl-L-homoserine => L-Cystathionine. O-Succinyl-L-homoserine + L-Cysteine <=> L-Cystathionine + Succinate (R03260, EC 2.5.1.48). Catalysed by cystathionine gamma-synthase: Bcer98_2985.
6. From the product of step 3: L-Homoserine => O-Phospho-L-homoserine. ATP + L-Homoserine <=> ADP + O-Phospho-L-homoserine (R01771, EC 2.7.1.39). Catalysed by homoserine kinase: Bcer98_1498.
7. O-Phospho-L-homoserine => L-Cystathionine. Reaction R13363. No gene is listed for this step.
8. L-Cystathionine => L-Homocysteine. L-Cystathionine + H2O <=> L-Homocysteine + Ammonia + Pyruvate (R01286, EC 4.4.1.13). Catalysed by cysteine-S-conjugate beta-lyase: Bcer98_2986; cysteine-S-conjugate beta-lyase: Bcer98_3517.
9. L-Homocysteine => L-Methionine. 5-Methyltetrahydrofolate + L-Homocysteine <=> Tetrahydrofolate + L-Methionine (R00946, EC 2.1.1.13). Catalysed by 5-methyltetrahydrofolate--homocysteine methyltransferase: Bcer98_2983; methionine synthase / methylenetetrahydrofolate reductase (NADH): Bcer98_2984. Alternatively: 5-Methyltetrahydropteroyltri-L-glutamate + L-Homocysteine <=> Tetrahydropteroyltri-L-glutamate + L-Methionine (R04405, EC 2.1.1.14). Catalysed by 5-methyltetrahydropteroyltriglutamate--homocysteine methyltransferase: Bcer98_2704.

[Shikimate pathway, phosphoenolpyruvate + erythrose-4P => chorismate (module M00022, complete in this genome)]
1. Phosphoenolpyruvate + D-Erythrose 4-phosphate => 2-Dehydro-3-deoxy-D-arabino-heptonate 7-phosphate. Phosphoenolpyruvate + D-Erythrose 4-phosphate + H2O <=> 2-Dehydro-3-deoxy-D-arabino-heptonate 7-phosphate + Orthophosphate (R01826, EC 2.5.1.54). Catalysed by 3-deoxy-7-phosphoheptulonate synthase / chorismate mutase: Bcer98_2014, Bcer98_3343.
2. 2-Dehydro-3-deoxy-D-arabino-heptonate 7-phosphate => 3-Dehydroquinate. 2-Dehydro-3-deoxy-D-arabino-heptonate 7-phosphate <=> 3-Dehydroquinate + Orthophosphate (R03083, EC 4.2.3.4). Catalysed by 3-dehydroquinate synthase: Bcer98_1240.
3. 3-Dehydroquinate => 3-Dehydroshikimate. 3-Dehydroquinate <=> 3-Dehydroshikimate + H2O (R03084, EC 4.2.1.10). Catalysed by 3-dehydroquinate dehydratase II: Bcer98_2893.
4. 3-Dehydroshikimate => Shikimate. Shikimate + NADP+ <=> 3-Dehydroshikimate + NADPH + H+ (R02413, EC 1.1.1.25). Catalysed by shikimate dehydrogenase: Bcer98_3060.
5. Shikimate => Shikimate 3-phosphate. ATP + Shikimate <=> ADP + Shikimate 3-phosphate (R02412, EC 2.7.1.71). Catalysed by shikimate kinase: Bcer98_2922.
6. Shikimate 3-phosphate => 5-O-(1-Carboxyvinyl)-3-phosphoshikimate. Phosphoenolpyruvate + Shikimate 3-phosphate <=> Orthophosphate + 5-O-(1-Carboxyvinyl)-3-phosphoshikimate (R03460, EC 2.5.1.19). Catalysed by 3-phosphoshikimate 1-carboxyvinyltransferase: Bcer98_1242.
7. 5-O-(1-Carboxyvinyl)-3-phosphoshikimate => Chorismate. 5-O-(1-Carboxyvinyl)-3-phosphoshikimate <=> Chorismate + Orthophosphate (R01714, EC 4.2.3.5). Catalysed by chorismate synthase: Bcer98_1239.

[Glycolysis, core module involving three-carbon compounds (module M00002, complete in this genome)]
1. Glycerone phosphate <=> D-Glyceraldehyde 3-phosphate. D-Glyceraldehyde 3-phosphate <=> Glycerone phosphate (R01015, EC 5.3.1.1). Catalysed by triosephosphate isomerase (TIM): Bcer98_3680.
2. D-Glyceraldehyde 3-phosphate <=> 3-Phospho-D-glyceroyl phosphate. D-Glyceraldehyde 3-phosphate + Orthophosphate + NAD+ <=> 3-Phospho-D-glyceroyl phosphate + NADH + H+ (R01061, EC 1.2.1.12, 1.2.1.59). Catalysed by glyceraldehyde 3-phosphate dehydrogenase (phosphorylating): Bcer98_3682; glyceraldehyde-3-phosphate dehydrogenase (NAD(P)+) (phosphorylating): Bcer98_3268. Alternatively: D-Glyceraldehyde 3-phosphate + Orthophosphate + NADP+ <=> 3-Phospho-D-glyceroyl phosphate + NADPH + H+ (R01063, EC 1.2.1.59). Catalysed by glyceraldehyde-3-phosphate dehydrogenase (NAD(P)+) (phosphorylating): Bcer98_3268.
3. 3-Phospho-D-glyceroyl phosphate <=> 3-Phospho-D-glycerate. ATP + 3-Phospho-D-glycerate <=> ADP + 3-Phospho-D-glyceroyl phosphate (R01512, EC 2.7.2.3). Catalysed by phosphoglycerate kinase: Bcer98_3681.
4. 3-Phospho-D-glycerate <=> 2-Phospho-D-glycerate. 2-Phospho-D-glycerate <=> 3-Phospho-D-glycerate (R01518, EC 5.4.2.11, 5.4.2.12). Catalysed by 2,3-bisphosphoglycerate-dependent phosphoglycerate mutase: Bcer98_1794; 2,3-bisphosphoglycerate-independent phosphoglycerate mutase: Bcer98_3679.
5. 2-Phospho-D-glycerate <=> Phosphoenolpyruvate. 2-Phospho-D-glycerate <=> Phosphoenolpyruvate + H2O (R00658, EC 4.2.1.11). Catalysed by enolase 1/2/3: Bcer98_3678.
6. Phosphoenolpyruvate => Pyruvate. ATP + Pyruvate <=> ADP + Phosphoenolpyruvate (R00200, EC 2.7.1.40). Catalysed by pyruvate kinase: Bcer98_3282.

[Ornithine biosynthesis, glutamate => ornithine (module M00028, complete in this genome)]
1. L-Glutamate => N-Acetyl-L-glutamate. Acetyl-CoA + L-Glutamate <=> CoA + N-Acetyl-L-glutamate (R00259, EC 2.3.1.1). Catalysed by glutamate N-acetyltransferase / amino-acid N-acetyltransferase: Bcer98_2828.
2. N-Acetyl-L-glutamate => N-Acetyl-L-glutamate 5-phosphate. ATP + N-Acetyl-L-glutamate <=> ADP + N-Acetyl-L-glutamate 5-phosphate (R02649, EC 2.7.2.8). Catalysed by acetylglutamate kinase: Bcer98_2827.
3. N-Acetyl-L-glutamate 5-phosphate => N-Acetyl-L-glutamate 5-semialdehyde. N-Acetyl-L-glutamate 5-semialdehyde + Orthophosphate + NADP+ <=> N-Acetyl-L-glutamate 5-phosphate + NADPH + H+ (R03443, EC 1.2.1.38). Catalysed by N-acetyl-gamma-glutamyl-phosphate reductase: Bcer98_2829.
4. N-Acetyl-L-glutamate 5-semialdehyde => N-Acetylornithine. N-Acetylornithine + 2-Oxoglutarate <=> N-Acetyl-L-glutamate 5-semialdehyde + L-Glutamate (R02283, EC 2.6.1.11). Catalysed by acetylornithine/N-succinyldiaminopimelate aminotransferase: Bcer98_2826.
5. N-Acetylornithine => L-Ornithine. N-Acetylornithine + H2O <=> Acetate + L-Ornithine (R00669, EC 3.5.1.16). Catalysed by acetylornithine deacetylase: Bcer98_1685. Alternatively: N-Acetylornithine + L-Glutamate <=> L-Ornithine + N-Acetyl-L-glutamate (R02282, EC 2.3.1.35). Catalysed by glutamate N-acetyltransferase / amino-acid N-acetyltransferase: Bcer98_2828.

[Cysteine biosynthesis, methionine => cysteine (module M00609, complete in this genome)]
1. L-Methionine => S-Adenosyl-L-methionine. Orthophosphate + Diphosphate + S-Adenosyl-L-methionine <=> ATP + L-Methionine + H2O (R00177, EC 2.5.1.6). Catalysed by S-adenosylmethionine synthetase: Bcer98_3437.
2. S-Adenosyl-L-methionine <=> S-Adenosyl-L-homocysteine (R10404, EC 2.1.1.-). Catalysed by putative AdoMet-dependent methyltransferase: Bcer98_3087.
3. S-Adenosyl-L-homocysteine => S-Ribosyl-L-homocysteine. S-Adenosyl-L-homocysteine + H2O <=> S-Ribosyl-L-homocysteine + Adenine (R00194, EC 3.2.2.9). Catalysed by adenosylhomocysteine nucleosidase: Bcer98_1818, Bcer98_3086.
4. S-Ribosyl-L-homocysteine => L-Homocysteine. S-Ribosyl-L-homocysteine <=> (S)-4,5-Dihydroxypentane-2,3-dione + L-Homocysteine (R01291, EC 4.4.1.21). Catalysed by S-ribosylhomocysteine lyase: Bcer98_3461.
5. L-Homocysteine => L-Cystathionine. O-Acetyl-L-serine + L-Homocysteine <=> L-Cystathionine + Acetate (R10305, EC 2.5.1.134). Catalysed by cystathionine beta-synthase (O-acetyl-L-serine): Bcer98_3085.
6. L-Cystathionine => L-Cysteine. L-Cystathionine + H2O <=> L-Cysteine + Ammonia + 2-Oxobutanoate (R01001, EC 4.4.1.1). Catalysed by cystathionine gamma-lyase / homocysteine desulfhydrase: Bcer98_3084.

[Pentose phosphate pathway, non-oxidative phase, fructose-6P => ribose-5P (module M00007, complete in this genome)]
1. D-Fructose 6-phosphate + D-Glyceraldehyde 3-phosphate <=> D-Erythrose 4-phosphate + D-Xylulose 5-phosphate (R01067, EC 2.2.1.1). Catalysed by transketolase: Bcer98_2336.
2. D-Erythrose 4-phosphate + D-Fructose 6-phosphate <=> Sedoheptulose 7-phosphate + D-Glyceraldehyde 3-phosphate. Sedoheptulose 7-phosphate + D-Glyceraldehyde 3-phosphate <=> D-Erythrose 4-phosphate + D-Fructose 6-phosphate (R08575, EC 2.2.1.2). Catalysed by transaldolase: Bcer98_0565.
3. Sedoheptulose 7-phosphate + D-Glyceraldehyde 3-phosphate <=> D-Ribose 5-phosphate + D-Xylulose 5-phosphate (R01641, EC 2.2.1.1). Catalysed by transketolase: Bcer98_2336.
4. D-Xylulose 5-phosphate <=> D-Ribulose 5-phosphate. D-Ribulose 5-phosphate <=> D-Xylulose 5-phosphate (R01529, EC 5.1.3.1). Catalysed by ribulose-phosphate 3-epimerase: Bcer98_2512.
5. D-Ribulose 5-phosphate <=> D-Ribose 5-phosphate. D-Ribose 5-phosphate <=> D-Ribulose 5-phosphate (R01056, EC 5.3.1.6). Catalysed by ribose 5-phosphate isomerase B: Bcer98_3837.

[Citrate cycle, first carbon oxidation, oxaloacetate => 2-oxoglutarate (module M00010, complete in this genome)]
1. Oxaloacetate + Acetyl-CoA => Citrate. Citrate + CoA <=> Acetyl-CoA + H2O + Oxaloacetate (R00351, EC 2.3.3.1, 2.3.3.5). Catalysed by citrate synthase: Bcer98_1724, Bcer98_3278.
2. Citrate => Isocitrate. Citrate <=> cis-Aconitate + H2O (R01325, EC 4.2.1.3). Catalysed by aconitate hydratase: Bcer98_2264. Then: Isocitrate <=> cis-Aconitate + H2O (R01900, EC 4.2.1.3). Catalysed by aconitate hydratase: Bcer98_2264. Alternatively: Citrate <=> Isocitrate (R01324, EC 4.2.1.3). Catalysed by aconitate hydratase: Bcer98_2264.
3. Isocitrate => 2-Oxoglutarate. Isocitrate + NADP+ <=> Oxalosuccinate + NADPH + H+ (R01899, EC 1.1.1.42). Catalysed by isocitrate dehydrogenase: Bcer98_3277. Then: Oxalosuccinate <=> 2-Oxoglutarate + CO2 (R00268, EC 1.1.1.42). Catalysed by isocitrate dehydrogenase: Bcer98_3277. Alternatively: Isocitrate + NADP+ <=> 2-Oxoglutarate + CO2 + NADPH + H+ (R00267, EC 1.1.1.42). Catalysed by isocitrate dehydrogenase: Bcer98_3277.

[Arginine biosynthesis, ornithine => arginine (module M00844, complete in this genome)]
1. Carbamoyl phosphate + L-Ornithine => L-Citrulline. Carbamoyl phosphate + L-Ornithine <=> Orthophosphate + L-Citrulline (R01398, EC 2.1.3.3). Catalysed by ornithine carbamoyltransferase: Bcer98_0349, Bcer98_2825.
2. L-Citrulline + L-Aspartate => N-(L-Arginino)succinate. ATP + L-Citrulline + L-Aspartate <=> AMP + Diphosphate + N-(L-Arginino)succinate (R01954, EC 6.3.4.5). Catalysed by argininosuccinate synthase: Bcer98_3306.
3. N-(L-Arginino)succinate => L-Arginine + Fumarate. N-(L-Arginino)succinate <=> Fumarate + L-Arginine (R01086, EC 4.3.2.1). Catalysed by argininosuccinate lyase: Bcer98_2224, Bcer98_3305.

[Cysteine biosynthesis, serine => cysteine (module M00021, complete in this genome)]
1. L-Serine => O-Acetyl-L-serine. L-Serine + Acetyl-CoA <=> O-Acetyl-L-serine + CoA (R00586, EC 2.3.1.30). Catalysed by serine O-acetyltransferase: Bcer98_0083.
2. O-Acetyl-L-serine + Hydrogen sulfide => L-Cysteine. O-Acetyl-L-serine + Hydrogen sulfide <=> L-Cysteine + Acetate (R00897, EC 2.5.1.47). Catalysed by cysteine synthase: Bcer98_0063, Bcer98_1438.

[Lysine biosynthesis, succinyl-DAP pathway, aspartate => lysine (module M00016, partly present)]
1. L-Aspartate => 4-Phospho-L-aspartate. Reaction R00480 (Bcer98_1430, Bcer98_2452), as in step 1 of module M00525.
2. 4-Phospho-L-aspartate => L-Aspartate 4-semialdehyde. Reaction R02291 (Bcer98_2453), as in step 2 of module M00525.
3. L-Aspartate 4-semialdehyde => (2S,4S)-4-Hydroxy-2,3,4,5-tetrahydrodipicolinate. Reaction R10147 (Bcer98_0964, Bcer98_2451), as in step 3 of module M00525.
4. (2S,4S)-4-Hydroxy-2,3,4,5-tetrahydrodipicolinate => 2,3,4,5-Tetrahydrodipicolinate. Reaction R04198 (Bcer98_1256), as in step 4 of module M00525. Alternatively: Reaction R04199 (Bcer98_1256), as in step 4 of module M00525.
5. 2,3,4,5-Tetrahydrodipicolinate => N-Succinyl-2-L-amino-6-oxoheptanedioate. Reaction R04365. No gene is listed for this step.
6. N-Succinyl-2-L-amino-6-oxoheptanedioate => N-Succinyl-LL-2,6-diaminoheptanedioate. N-Succinyl-LL-2,6-diaminoheptanedioate + 2-Oxoglutarate <=> N-Succinyl-2-L-amino-6-oxoheptanedioate + L-Glutamate (R04475, EC 2.6.1.17). Catalysed by acetylornithine/N-succinyldiaminopimelate aminotransferase: Bcer98_2826.
7. N-Succinyl-LL-2,6-diaminoheptanedioate => LL-2,6-Diaminoheptanedioate. N-Succinyl-LL-2,6-diaminoheptanedioate + H2O <=> Succinate + LL-2,6-Diaminoheptanedioate (R02734, EC 3.5.1.18). Catalysed by succinyl-diaminopimelate desuccinylase: Bcer98_3367.
8. LL-2,6-Diaminoheptanedioate => meso-2,6-Diaminoheptanedioate. Reaction R02735 (Bcer98_3545), as in step 8 of module M00525.
9. meso-2,6-Diaminoheptanedioate => L-Lysine. Reaction R00451 (Bcer98_0160, Bcer98_1141), as in step 9 of module M00525.

[Histidine biosynthesis, PRPP => histidine (module M00026, partly present)]
1. 5-Phospho-alpha-D-ribose 1-diphosphate => 1-(5-Phospho-D-ribosyl)-ATP. 1-(5-Phospho-D-ribosyl)-ATP + Diphosphate <=> ATP + 5-Phospho-alpha-D-ribose 1-diphosphate (R01071, EC 2.4.2.17). Catalysed by ATP phosphoribosyltransferase: Bcer98_1128.
2. 1-(5-Phospho-D-ribosyl)-ATP => Phosphoribosyl-AMP. 1-(5-Phospho-D-ribosyl)-ATP + H2O <=> Phosphoribosyl-AMP + Diphosphate (R04035, EC 3.6.1.31). Catalysed by phosphoribosyl-ATP pyrophosphohydrolase: Bcer98_1135.
3. Phosphoribosyl-AMP => 5-(5-Phospho-D-ribosylaminoformimino)-1-(5-phosphoribosyl)-imidazole-4-carboxamide. Phosphoribosyl-AMP + H2O <=> 5-(5-Phospho-D-ribosylaminoformimino)-1-(5-phosphoribosyl)-imidazole-4-carboxamide (R04037, EC 3.5.4.19). Catalysed by phosphoribosyl-AMP cyclohydrolase: Bcer98_1134.
4. 5-(5-Phospho-D-ribosylaminoformimino)-1-(5-phosphoribosyl)-imidazole-4-carboxamide <=> N-(5'-Phospho-D-1'-ribulosylformimino)-5-amino-1-(5''-phospho-D-ribosyl)-4-imidazolecarboxamide (R04640, EC 5.3.1.16). Catalysed by phosphoribosylformimino-5-aminoimidazole carboxamide ribotide isomerase: Bcer98_1132.
5. N-(5'-Phospho-D-1'-ribulosylformimino)-5-amino-1-(5''-phospho-D-ribosyl)-4-imidazolecarboxamide => D-erythro-1-(Imidazol-4-yl)glycerol 3-phosphate. N-(5'-Phospho-D-1'-ribulosylformimino)-5-amino-1-(5''-phospho-D-ribosyl)-4-imidazolecarboxamide + L-Glutamine <=> D-erythro-1-(Imidazol-4-yl)glycerol 3-phosphate + 1-(5'-Phosphoribosyl)-5-amino-4-imidazolecarboxamide + L-Glutamate (R04558, EC 4.3.2.10). Catalysed by imidazole glycerol-phosphate synthase subunit HisF: Bcer98_1133; imidazole glycerol-phosphate synthase subunit HisH: Bcer98_1131.
6. D-erythro-1-(Imidazol-4-yl)glycerol 3-phosphate => 3-(Imidazol-4-yl)-2-oxopropyl phosphate. D-erythro-1-(Imidazol-4-yl)glycerol 3-phosphate <=> 3-(Imidazol-4-yl)-2-oxopropyl phosphate + H2O (R03457, EC 4.2.1.19). Catalysed by imidazoleglycerol-phosphate dehydratase: Bcer98_1130.
7. 3-(Imidazol-4-yl)-2-oxopropyl phosphate => L-Histidinol phosphate. L-Histidinol phosphate + 2-Oxoglutarate <=> 3-(Imidazol-4-yl)-2-oxopropyl phosphate + L-Glutamate (R03243, EC 2.6.1.9). Catalysed by histidinol-phosphate aminotransferase: Bcer98_1241.
8. L-Histidinol phosphate => L-Histidinol. Reaction R03013. No gene is listed for this step.
9. L-Histidinol => L-Histidinal. L-Histidinol + NAD+ <=> L-Histidinal + NADH + H+ (R03012, EC 1.1.1.23). Catalysed by histidinol dehydrogenase: Bcer98_1129.
10. L-Histidinal => L-Histidine. L-Histidinal + H2O + NAD+ <=> L-Histidine + NADH + H+ (R01163, EC 1.1.1.23). Catalysed by histidinol dehydrogenase: Bcer98_1129.

[Isoleucine biosynthesis, pyruvate => 2-oxobutanoate (module M00535, partly present)]
1. Pyruvate => (R)-2-Methylmalate. Reaction R07399. No gene is listed for this step.
2. (R)-2-Methylmalate => 2-Methylmaleate. (R)-2-Methylmalate <=> 2-Methylmaleate + H2O (R03896, EC 4.2.1.35). Catalysed by 3-isopropylmalate/(R)-2-methylmalate dehydratase large subunit: Bcer98_1125; 3-isopropylmalate/(R)-2-methylmalate dehydratase small subunit: Bcer98_1126.
3. 2-Methylmaleate => D-erythro-3-Methylmalate. 2-Methylmaleate + H2O <=> D-erythro-3-Methylmalate (R03898, EC 4.2.1.35). Catalysed by 3-isopropylmalate/(R)-2-methylmalate dehydratase large subunit: Bcer98_1125; 3-isopropylmalate/(R)-2-methylmalate dehydratase small subunit: Bcer98_1126.
4. D-erythro-3-Methylmalate => 2-Oxobutanoate. 2-Oxobutanoate + CO2 + NADH + H+ <=> D-erythro-3-Methylmalate + NAD+ (R00994, EC 1.1.1.85). Catalysed by 3-isopropylmalate dehydrogenase: Bcer98_1124.

[Serine biosynthesis, glycerate-3P => serine (module M00020, partly present)]
1. 3-Phospho-D-glycerate <=> 3-Phosphonooxypyruvate. 3-Phospho-D-glycerate + NAD+ <=> 3-Phosphonooxypyruvate + NADH + H+ (R01513, EC 1.1.1.95). Catalysed by D-3-phosphoglycerate dehydrogenase / 2-oxoglutarate reductase: Bcer98_2085.
2. 3-Phosphonooxypyruvate <=> O-Phospho-L-serine. O-Phospho-L-serine + 2-Oxoglutarate <=> 3-Phosphonooxypyruvate + L-Glutamate (R04173, EC 2.6.1.52). Catalysed by phosphoserine aminotransferase: Bcer98_2086.
3. O-Phospho-L-serine => L-Serine. Reaction R00582. No gene is listed for this step.

[Formaldehyde assimilation, ribulose monophosphate pathway (module M00345, partly present)]
1. D-Ribulose 5-phosphate + Formaldehyde <=> D-arabino-Hex-3-ulose 6-phosphate. Reaction R05338. No gene is listed for this step.
2. D-arabino-Hex-3-ulose 6-phosphate <=> D-Fructose 6-phosphate. Reaction R05339. No gene is listed for this step.
3. D-Fructose 6-phosphate <=> D-Fructose 1,6-bisphosphate. ATP + D-Fructose 6-phosphate <=> ADP + D-Fructose 1,6-bisphosphate (R00756, EC 2.7.1.11). Catalysed by 6-phosphofructokinase 1: Bcer98_3283.
4. D-Fructose 1,6-bisphosphate <=> D-Glyceraldehyde 3-phosphate. D-Fructose 1,6-bisphosphate <=> Glycerone phosphate + D-Glyceraldehyde 3-phosphate (R01068, EC 4.1.2.13). Catalysed by fructose-bisphosphate aldolase, class II: Bcer98_3856.

[Further reactions]
  N-Acetyl-L-citrulline => L-Citrulline. N-Acetyl-L-citrulline + H2O <=> Acetate + L-Citrulline (R09107, EC 3.5.1.16). Catalysed by acetylornithine deacetylase: Bcer98_1685.
  2,3,4,5-Tetrahydrodipicolinate => LL-2,6-Diaminoheptanedioate. LL-2,6-Diaminoheptanedioate + 2-Oxoglutarate <=> 2,3,4,5-Tetrahydrodipicolinate + L-Glutamate + H2O (R07613, EC 2.6.1.83). Catalysed by LL-diaminopimelate aminotransferase: Bcer98_1987.
  L-Threonine => 2-Oxobutanoate. L-Threonine <=> 2-Oxobutanoate + Ammonia (R00996, EC 4.3.1.19). Catalysed by threonine dehydratase: Bcer98_1447.
  L-Arginine => L-Ornithine + Urea. L-Arginine + H2O <=> L-Ornithine + Urea (R00551, EC 3.5.3.1). Catalysed by arginase: Bcer98_0147.
  O-Phospho-L-homoserine => L-Threonine. O-Phospho-L-homoserine + H2O <=> L-Threonine + Orthophosphate (R01466, EC 4.2.3.1). Catalysed by threonine synthase: Bcer98_1497.
  (S)-1-Pyrroline-5-carboxylate => L-Proline. L-Proline + NADP+ <=> (S)-1-Pyrroline-5-carboxylate + NADPH + H+ (R01251, EC 1.5.1.2). Catalysed by pyrroline-5-carboxylate reductase: Bcer98_0197, Bcer98_2833.
  Chorismate <=> Prephenate (R01715, EC 5.4.99.5). Catalysed by 3-deoxy-7-phosphoheptulonate synthase / chorismate mutase: Bcer98_2014, Bcer98_3343.
  Prephenate => Phenylpyruvate. Prephenate <=> Phenylpyruvate + H2O + CO2 (R01373, EC 4.2.1.51). Catalysed by prephenate dehydratase: Bcer98_3149.
  Phenylpyruvate => L-Phenylalanine. L-Phenylalanine + 2-Oxoglutarate <=> Phenylpyruvate + L-Glutamate (R00694, EC 2.6.1.1, 2.6.1.9). Catalysed by aspartate aminotransferase: Bcer98_1268; histidinol-phosphate aminotransferase: Bcer98_1241.
  3-(4-Hydroxyphenyl)pyruvate => L-Tyrosine. L-Tyrosine + 2-Oxoglutarate <=> 3-(4-Hydroxyphenyl)pyruvate + L-Glutamate (R00734, EC 2.6.1.1, 2.6.1.9). Catalysed by aspartate aminotransferase: Bcer98_1268; histidinol-phosphate aminotransferase: Bcer98_1241.
  L-Arogenate => L-Phenylalanine. L-Arogenate <=> L-Phenylalanine + H2O + CO2 (R00691, EC 4.2.1.51). Catalysed by prephenate dehydratase: Bcer98_3149.
  D-Ribose 5-phosphate => 5-Phospho-alpha-D-ribose 1-diphosphate. ATP + D-Ribose 5-phosphate <=> AMP + 5-Phospho-alpha-D-ribose 1-diphosphate (R01049, EC 2.7.6.1). Catalysed by ribose-phosphate pyrophosphokinase: Bcer98_0045.
  Pyruvate => Oxaloacetate. ATP + Pyruvate + HCO3- <=> ADP + Orthophosphate + Oxaloacetate (R00344, EC 6.4.1.1). Catalysed by pyruvate carboxylase: Bcer98_2649.
  3-Methyl-2-oxobutanoic acid => alpha-Isopropylmalate. alpha-Isopropylmalate + CoA <=> Acetyl-CoA + 3-Methyl-2-oxobutanoic acid + H2O (R01213, EC 2.3.3.13). Catalysed by 2-isopropylmalate synthase: Bcer98_1123.
  alpha-Isopropylmalate => (2R,3S)-3-Isopropylmalate. (2R,3S)-3-Isopropylmalate <=> alpha-Isopropylmalate (R10170, EC 4.2.1.33). Catalysed by 3-isopropylmalate/(R)-2-methylmalate dehydratase large subunit: Bcer98_1125; 3-isopropylmalate/(R)-2-methylmalate dehydratase small subunit: Bcer98_1126.
  (2R,3S)-3-Isopropylmalate => 4-Methyl-2-oxopentanoate. (2R,3S)-3-Isopropylmalate + NAD+ <=> 4-Methyl-2-oxopentanoate + CO2 + NADH + H+ (R10052, EC 1.1.1.85). Catalysed by 3-isopropylmalate dehydrogenase: Bcer98_1124.
  L-Aspartate <=> Oxaloacetate. L-Aspartate + 2-Oxoglutarate <=> Oxaloacetate + L-Glutamate (R00355, EC 2.6.1.1). Catalysed by aspartate aminotransferase: Bcer98_1268.
  L-Aspartate => L-Asparagine. ATP + L-Aspartate + Ammonia <=> AMP + Diphosphate + L-Asparagine (R00483, EC 6.3.1.1). Catalysed by aspartate--ammonia ligase: Bcer98_1427.
  L-Aspartate => L-Asparagine. ATP + L-Aspartate + L-Glutamine + H2O <=> AMP + Diphosphate + L-Asparagine + L-Glutamate (R00578, EC 6.3.5.4). Catalysed by asparagine synthase (glutamine-hydrolysing): Bcer98_0872, Bcer98_1407, Bcer98_1652.
  L-Glutamate => L-Glutamine. ATP + L-Glutamate + Ammonia <=> ADP + Orthophosphate + L-Glutamine (R00253, EC 6.3.1.2). Catalysed by glutamine synthetase: Bcer98_2381.
  L-Glutamine => L-Glutamate. 2 L-Glutamate + NADP+ <=> L-Glutamine + 2-Oxoglutarate + NADPH + H+ (R00114, EC 1.4.1.13). Catalysed by glutamate synthase (NADPH) large chain: Bcer98_0452.
  Glycine <=> L-Serine. 5,10-Methylenetetrahydrofolate + Glycine + H2O <=> Tetrahydrofolate + L-Serine (R00945, EC 2.1.2.1). Catalysed by glycine hydroxymethyltransferase: Bcer98_3835.
  L-Serine => Pyruvate. L-Serine <=> Pyruvate + Ammonia (R00220, EC 4.3.1.17, 4.3.1.19). Catalysed by L-serine dehydratase: Bcer98_2834, Bcer98_2835; threonine dehydratase: Bcer98_1447.
  (S)-1-Pyrroline-5-carboxylate => L-Proline. L-Proline + NAD+ <=> (S)-1-Pyrroline-5-carboxylate + NADH + H+ (R01248, EC 1.5.1.2). Catalysed by pyrroline-5-carboxylate reductase: Bcer98_0197, Bcer98_2833.
  O-Phospho-L-serine => L-Cysteine. O-Phospho-L-serine + Hydrogen sulfide <=> L-Cysteine + Orthophosphate (R07274, EC 2.5.1.47). Catalysed by cysteine synthase: Bcer98_0063, Bcer98_1438.
  L-Phenylalanine => L-Tyrosine. Tetrahydrobiopterin + L-Phenylalanine + Oxygen <=> Dihydrobiopterin + L-Tyrosine + H2O (R01795, EC 1.14.16.1). Catalysed by phenylalanine-4-hydroxylase: Bcer98_3076.
  L-Histidinol => L-Histidine. L-Histidinol + 2 NAD+ + H2O <=> L-Histidine + 2 NADH + 2 H+ (R01158, EC 1.1.1.23). Catalysed by histidinol dehydrogenase: Bcer98_1129.
  L-Leucine <=> 4-Methyl-2-oxopentanoate. L-Leucine + 2-Oxoglutarate <=> 4-Methyl-2-oxopentanoate + L-Glutamate (R01090, EC 2.6.1.42). Catalysed by branched-chain amino acid aminotransferase: Bcer98_1444.

[Modules complete in this genome]
  Lysine biosynthesis, DAP aminotransferase pathway, aspartate => lysine (M00527)
  Valine/isoleucine biosynthesis, pyruvate => valine / 2-oxobutanoate => isoleucine (M00019)
  Cysteine biosynthesis, serine => cysteine (M00021)
  Shikimate pathway, phosphoenolpyruvate + erythrose-4P => chorismate (M00022)
  Ornithine biosynthesis, glutamate => ornithine (M00028)
  Citrate cycle, first carbon oxidation, oxaloacetate => 2-oxoglutarate (M00010)
  Glycolysis, core module involving three-carbon compounds (M00002)
  PRPP biosynthesis, ribose-5P => PRPP (M00005)
  Lysine biosynthesis, acetyl-DAP pathway, aspartate => lysine (M00525)
  Pentose phosphate pathway, non-oxidative phase, fructose-6P => ribose-5P (M00007)
  Methionine biosynthesis, aspartate => homoserine => methionine (M00017)
  Threonine biosynthesis, aspartate => homoserine => threonine (M00018)
  Isoleucine biosynthesis, threonine => 2-oxobutanoate => isoleucine (M00570)
  Leucine biosynthesis, 2-oxoisovalerate => 2-oxoisocaproate (M00432)
  Cysteine biosynthesis, methionine => cysteine (M00609)
  Arginine biosynthesis, ornithine => arginine (M00844)
